Furfural degradation - Allobosea sp. RAC05
KEGG pathway bos00365
Organism: Allobosea sp. RAC05 (Prokaryotes > Bacteria > Alphaproteobacteria > Allobosea)
The steps and any description are KEGG's general ones. This genome's genes are matched to them by orthology.
Class: Metabolism > Xenobiotics biodegradation and metabolism

Reactions
2-Furoate => 2-Furoyl-CoA. ATP + 2-Furoate + CoA <=> AMP + Diphosphate + 2-Furoyl-CoA (R02986, EC 6.2.1.31). Catalysed by 2-furoate---CoA ligase: BSY19_1057.
2-Furoyl-CoA => S-(5-Hydroxy-2-furoyl)-CoA. 2-Furoyl-CoA + Acceptor + H2O <=> S-(5-Hydroxy-2-furoyl)-CoA + Reduced acceptor (R02987, EC 1.3.99.8). Catalysed by 2-furoyl-CoA dehydrogenase large subunit: BSY19_1060; 2-furoyl-CoA dehydrogenase FAD binding subunit: BSY19_1059; 2-furoyl-CoA dehydrogenase 2Fe-2S iron sulfur subunit: BSY19_1058.
2-Oxoglutaryl-CoA => 2-Oxoglutarate. 2-Oxoglutaryl-CoA + H2O <=> 2-Oxoglutarate + CoA (R10210). Catalysed by 2-oxoglutaroyl-CoA hydrolase: BSY19_1056.
2,5-Furandicarboxylate => 2-Furoate. 2,5-Furandicarboxylate <=> 2-Furoate + CO2 (R10213). Catalysed by 2,5-furandicarboxylate decarboxylase 1: BSY19_1062.
